One subsystem of Enterobacter aerogenes (ChildrenGutMicrobialGEMs), a genome-scale metabolic model of Klebsiella aerogenes: 5 reactions.

- H2O + Glycerophosphoethanolamine => Glycerol-3-phosphate + Aminoethanol in the cyrosol. sn-Glycero-3-phosphoethanolamine glycerophosphohydrolase (EC 3.1.4.2), no gene assigned.
- Glycerol-3-phosphate + FAD <=> Glycerone-phosphate + FADH2 in the cyrosol. sn-Glycerol-3-phosphate:(acceptor) 2-oxidoreductase (EC 1.1.5.3), no gene assigned.
- Glycerol-3-phosphate + NADP <=> H+ + NADPH + Glycerone-phosphate in the cyrosol. sn-Glycerol-3-phosphate:NADP+ 2-oxidoreductase (EC 1.1.1.261), no gene assigned.
- NAD + Glycerol-3-phosphate <=> H+ + NADH + Glycerone-phosphate in the cyrosol. sn-Glycerol-3-phosphate:NAD+ 2-oxidoreductase (EC 1.1.1.261), no gene assigned.
- H2O + Glycerophosphocholine => Glycerol-3-phosphate + Choline in the cyrosol. sn-Glycero-3-phosphocholine glycerophosphohydrolase (EC 3.1.4.2), no gene assigned.

Subsystem: Glycerophospholipid metabolism